De Novo Triacylglycerol Biosynthesis TG(i-24:0/i-13:0/i-17:0) (SMP0111812, PW112855)

Organism: Bos taurus
Category: Metabolic

Description:
A triglyceride (TG, triacylglycerol, TAG, or triacylglyceride) is an ester derived from glycerol and three fatty acids. Triglycerides are the main constituents of body fat in humans and other animals, as well as vegetable fat. They are also present in the blood to enable the bidirectional transference of adipose fat and blood glucose from the liver, and are a major component of human skin oils (Wikipedia). De novo biosynthesis of triglycerides is also known as the phosphatidic acid pathway, and it is mainly associated with the liver and adipose tissue. All membrane-localized enzymes are coloured dark green in the image. First, dihydroxyacetone phosphate (or glycerone phosphate) from glycolysis is used by the cytosolic enzyme glycerol-3-phosphate dehydrogenase [NAD(+)] to synthesize sn-glycerol 3-phosphate. Second, the mitochondrial outer membrane enzyme glycerol-3-phosphate acyltransferase esterifies an acyl-group to the sn-1 position of sn-glycerol 3-phosphate to form 1-acyl-sn-glycerol 3-phosphate (lysophosphatidic acid or LPA). The next three steps are localized to the endoplasmic reticulum membrane. The enzyme 1-acyl-sn-glycerol-3-phosphate acyltransferase converts LPA into phosphatidic acid (1,2-diacyl-sn-glycerol 3-phosphate) by esterifying an acyl-group to the sn-2 position of the glycerol backbone. Next, magnesium-dependent phosphatidate phosphatase catalyzes the conversion of phosphatidic acid into diacylglycerol. Last, the enzyme diacylglycerol O-acyltransferase synthesizes triacylglycerol from diacylglycerol and a fatty acyl-CoA.

Reactions and transport:
1. NADH + Dihydroxyacetone phosphate + Hydrogen Ion => NAD + Glycerol 3-phosphate; catalyst: Glycerol-3-phosphate dehydrogenase [NAD(+)], cytoplasmic (GPD1)
2. Isotetracosanoyl-CoA + Glycerol 3-phosphate => Coenzyme A + LPA(i-24:0/0:0); catalyst: Dihydroxyacetone phosphate acyltransferase (GNPAT)
3. Transport: LPA(i-24:0/0:0) [Mitochondrial Outer Membrane] => LPA(i-24:0/0:0) [Endoplasmic Reticulum Membrane]
4. LPA(i-24:0/0:0) + Isotridecanoyl-CoA => Coenzyme A + PA(i-24:0/i-13:0); catalyst: 1-acyl-sn-glycerol-3-phosphate acyltransferase alpha (AGPAT1)
5. Water + PA(i-24:0/i-13:0) => Phosphate + DG(i-24:0/i-13:0/0:0); catalyst: Lipin 1 (LPIN1)
6. Isoheptadecanoyl-CoA + DG(i-24:0/i-13:0/0:0) => Coenzyme A + TG(i-24:0/i-13:0/i-17:0); catalyst: Diacylglycerol O-acyltransferase 1 (DGAT1)

Linked pathways:
Glycolysis via Dihydroxyacetone phosphate

Proteins:
Glycerol-3-phosphate dehydrogenase [NAD(+)], cytoplasmic (GPD1, Q5EA88); Dihydroxyacetone phosphate acyltransferase (GNPAT, A4IF87); Lipin 1 (LPIN1, E1BPE8); Diacylglycerol O-acyltransferase 1 (DGAT1, Q8MK44); 1-acyl-sn-glycerol-3-phosphate acyltransferase alpha (AGPAT1, Q95JH2)

Metabolites:
Coenzyme A; DG(i-24:0/i-13:0/0:0); Dihydroxyacetone phosphate; Glycerol 3-phosphate; Hydrogen Ion; Isoheptadecanoyl-CoA; Isotetracosanoyl-CoA; Isotridecanoyl-CoA; LPA(i-24:0/0:0); NAD; NADH; PA(i-24:0/i-13:0); Phosphate; TG(i-24:0/i-13:0/i-17:0); Water